ML_bin_5_pep (JianfengLiu1/Biohydrogen_GEMs_iMeta), a genome-scale metabolic model of an organism or community that the file does not name: subsystems with one or two reactions
The model file names no subsystems; reactions are grouped by the subsystem or pathway that their identifiers have in BiGG, VMH, KEGG or MetaCyc, so a group may be only a fragment of its pathway.

Pantothenate and CoA biosynthesis
1. 2-dehydropantoate formaldehyde-lyase (3-methyl-2-oxobutanoate-forming), EC 2.1.2.11, 4.1.2.12
   2-Dehydropantoate <-> 3-Methyl-2-oxobutanoate + Formaldehyde  (cytosol)
   Genes: ML_bin_5_GM000344

PHB byosynthesis
1. Acetoacetyl CoA reductase, EC 1.1.1.36
   Acetoacetyl-CoA + H+ + NADPH <-> (R)-3-Hydroxybutyryl-CoA + NADP+  (cytosol)
   Genes: ML_bin_5_GM001380

Carbohydrate Metabolism
1. Acetolactate decarboxylase, EC 4.1.1.5
   (S)-2-Acetolactate + H+ -> R Acetoin + CO2  (cytosol)
   Genes: ML_bin_5_GM000143
2. N-acetyl-D-mannosamine kinase
   N-Acetyl-D-mannosamine + ATP -> N-Acetyl-D-mannosamine 6-phosphate + ADP + H+  (cytosol)
   Genes: ML_bin_5_GM001961

Alternate Carbon, Butanediol Metabolism
1. Acetoin dehydrogenase
   R Acetoin + CoA + NAD+ -> Acetaldehyde + Acetyl-CoA + H+ + NADH  (cytosol)
   Genes: ML_bin_5_GM000589 or ML_bin_5_GM001973

Nucleotides and nucleic acids
1. Deoxycytidine kinase, EC 2.7.1.145, 2.7.1.213, 2.7.1.74
   ATP + Deoxycytidine -> ADP + DCMP + H+  (cytosol)
2. Phosphoribosylformylglycinamidine synthase, EC 6.3.5.3
   ATP + N2-Formyl-N1-(5-phospho-D-ribosyl)glycinamide + L-Glutamine + H2O -> ADP + 2-(Formamido)-N1-(5-phospho-D-ribosyl)acetamidine + L-Glutamate + 2 H+ + Phosphate  (cytosol)
   Genes: ML_bin_5_GM000485

Nucleotides
1. Adenylate kinase (d form)
   DAMP + DATP <-> 2 DADP  (cytosol)
   Genes: ML_bin_5_GM000390
2. Adenylate kinase
   CMP + CTP <-> 2 CDP  (cytosol)

Thiamine metabolism
1. 4 amino 5 hydroxymethyl 2 methylpyrimidine synthetase
   5-amino-1-(5-phospho-D-ribosyl)imidazole + 2 H+ -> 4-Amino-5-hydroxymethyl-2-methylpyrimidine + Glycolaldehyde + Phosphate  (cytosol)
   Genes: ML_bin_5_GM001180
2. Thiamin phosphatase, EC 3.1.3.2
   H2O + Thiamin monophosphate -> Phosphate + Thiamin  (cytosol)

Coenzymes and prosthetic groups
1. 4 amino 5 hydroxymethyl 2 methylpyrimidine synthetase
   5-amino-1-(5-phospho-D-ribosyl)imidazole + H2O -> 4-Amino-5-hydroxymethyl-2-methylpyrimidine + Glycolaldehyde + 0.5 O2 + Phosphate  (cytosol)
   Genes: ML_bin_5_GM000681 or ML_bin_5_GM001180
2. Biotin synthase, EC 2.8.1.6
   Dethiobiotin + 2 Sulfur -> Biotin + Hydrogen sulfide  (cytosol)
   Genes: ML_bin_5_GM002189

Purine metabolism (De novo)
1. Phosphoribosylaminoimidazole carboxylase  ATP dependent
   5-amino-1-(5-phospho-D-ribosyl)imidazole + ATP + CO2 + H2O -> 5-amino-1-(5-phospho-D-ribosyl)imidazole-4-carboxylate + ADP + 2 H+ + Phosphate  (cytosol)
   Genes: ML_bin_5_GM002053
2. Phosphoribosylamine---glycine ligase, EC 6.3.4.13
   ATP + Glycine + 5-Phospho-beta-D-ribosylamine <-> ADP + N1-(5-Phospho-D-ribosyl)glycinamide + H+ + Phosphate  (cytosol)
   Genes: ML_bin_5_GM002052

IMP Biosynthesis
1. Phosphoribosylaminoimidazole carboxylase, EC 4.1.1.21
   5-amino-1-(5-phospho-D-ribosyl)imidazole + CO2 <-> 5-amino-1-(5-phospho-D-ribosyl)imidazole-4-carboxylate + H+  (cytosol)
   Genes: ML_bin_5_GM002053

Arabinogalactan biosynthesis
1. ALDR
   D Arabinose + H+ + NADPH -> Arabl D c + NADP+  (cytosol)
2. AL4D
   Arabl D c + NAD+ -> H+ + NADH + D-Xylulose  (cytosol)
   Genes: ML_bin_5_GM000039

Glycerolipid metabolism
1. Alcohol dehydrogenase  glycerol  NADP, EC 1.1.1.2, 1.1.1.21, 1.1.1.372, 1.1.1.72
   D-Glyceraldehyde + H+ + NADPH <-> Glycerol + NADP+  (cytosol)
   Genes: ML_bin_5_GM000567 or ML_bin_5_GM001744
2. D-Glyceraldehyde dehydrogenase, EC 1.2.1.3
   D-Glyceraldehyde + H2O + NAD+ -> (R)-Glycerate + 2 H+ + NADH  (cytosol)

Central Metabolism
1. Oxidative decarboxylation of acetolacate chemical
   (S)-2-Acetolactate + H+ + 0.5 O2 -> CO2 + Diacetyl + H2O  (cytosol)

Methylglyoxal Metabolism
1. Aldose reductase (methylglyoxal), EC 1.1.1.-
   H+ + Methylglyoxal + NADPH -> Acetol cytosol + NADP+  (cytosol)
   Genes: ML_bin_5_GM000376 or ML_bin_5_GM001992

Ubiquinone and other terpenoid-quinone biosynthesis
1. AMMQLT8_2
   2-Demethylmenaquinol 8 + S-Adenosyl-L-methionine -> S-Adenosyl-L-homocysteine + 3 H+ + Menaquinone 8  (cytosol)

Cofactor and Prosthetic Group Biosynthesis, Pantothenate and CoA Biosynthesis
1. ATP:pantetheine-4'-phosphate adenylyltransferase, EC 2.7.7.3
   ATP + H+ + Pantetheine 4'-phosphate -> Dephospho-CoA + Diphosphate  (cytosol)
   Genes: ML_bin_5_GM000438

Nicotinate and nicotinamide metabolism
1. L-aspartate oxidase, EC 1.4.1.21
   L-Aspartate + NAD+ -> 2 H+ + Iminoaspartate + NADH  (cytosol)
   Genes: ML_bin_5_GM000210

Lipid Metabolism
1. 2-methylpropanoyl-CoA enzyme N6-dihydrolipoyllysine
   Dihydrolipoamide + Isobutyryl-CoA <-> S-(2-Methylpropanoyl)-dihydrolipoamide + CoA + H+  (cytosol)
2. NAD diphosphatase, peroxisomal
   H2O + NAD+ <-> AMP + NMN + 2 H+  (cytosol)
   Genes: ML_bin_5_GM001468

Other Amino Acid Metabolism
1. Choline dehydrogenase, EC 1.1.1.1
   Choline + NAD+ -> Betaine aldehyde + H+ + NADH  (cytosol)
   Genes: ML_bin_5_GM000567

Alternate Carbon and Nitrogen source, Amines and Polyamines Metabolism
1. CHOLINE-SULFATASE-RXN, EC 3.1.6.6
   Choline sulfate + H2O -> Choline + H+ + Sulfate  (cytosol)
   Genes: ML_bin_5_GM001349

Alternate Carbon and Nitrogen source, D Amino acids Metabolism
1. D Amino acid dehydrogenase  D met
   FAD + H2O + D-Methionine -> 2-keto-4-methylthiobutyrate + FADH2 + Ammonium  (cytosol)

Pyrimidine Biosynthesis
1. Dihydoorotic acid dehydrogenase, EC 1.3.1.14
   NADH + Orotate + H+ -> (S)-Dihydroorotate + NAD+  (cytosol)

Alternate Carbon, Ascorbate and Aldarate Metabolism
1. 2 5 diketo D gluconate reductase
   2,5-diketo-D-gluconate + H+ + NADPH -> 2-Dehydro-D-gluconate + NADP+  (cytosol)

Polyprenyl Metabolism
1. Decaprenyl synthase, EC 2.5.1.91
   Farnesyl diphosphate + 7 Isopentenyl diphosphate -> All trans Decaprenyl diphosphate + 7 Diphosphate  (cytosol)
   Genes: ML_bin_5_GM002126
2. Undecaprenyl-diphosphate synthase
   All trans Decaprenyl diphosphate + Isopentenyl diphosphate + H+ -> Diphosphate + Undecaprenyl diphosphate  (cytosol)
   Genes: ML_bin_5_GM002126

Energy Metabolism
1. Menaquinone:FAD oxidoreductase
   FADH2 + Menaquinone 8 -> FAD + Menaquinol 8  (cytosol)
   Genes: ML_bin_5_GM001939 and ML_bin_5_GM001940

Iron uptake and metabolism
1. Ferripyoverdine complex formation  P putida KT2440 specific
   Iron (Fe3+) + Pyoverdine P putida specific <-> Ferrypyoverdine P putida KT2440 specific  (extracellular space)
   Genes: none (spontaneous)

Photosynthesis
1. Ferredoxin---NADP+ reductase, EC 1.18.1.2
   2 Reduced ferredoxin + H+ + NADP+ <-> 2 Oxidized ferredoxin + NADPH  (cytosol)

One carbon pool by folate
1. Glycine cleavage complex, EC 2.1.2.10
   S Aminomethyldihydrolipoylprotein CH6NS2X + 5,6,7,8-Tetrahydrofolate -> Dihydrolipolprotein H2S2X + 5,10-Methylenetetrahydrofolate + Ammonium  (cytosol)
   Genes: ML_bin_5_GM000627

Glucan Metabolism
1. Glucan hydrolysis by beta-1,4- and beta-1,3 glucosidase
   Beta-1,3/1,4-glucan (Barley, n=6, Glc beta1->3,4 Glc) + 5 H2O -> 6 D-Glucose  (cytosol)
   Genes: ML_bin_5_GM001764

Glyoxylate and dicarboxylate metabolism
1. Glycolate oxidase, EC 1.1.3.15
   Glycolate + O2 -> Glyoxylate + Hydrogen peroxide  (cytosol)
   Genes: ML_bin_5_GM001019 or ML_bin_5_GM001202
2. (3R)-3-Hydroxybutanoyl-CoA hydro-lyase, EC 4.2.1.55
   (R)-3-Hydroxybutyryl-CoA <-> Crotonoyl-CoA + H2O  (cytosol)
   Genes: ML_bin_5_GM000469

Hydrogen production
1. Bidirectional [NiFe] Hydrogenase, EC 1.12.1.3, 1.12.1.5
   H+ + NADPH -> Hydrogen + NADP+  (cytosol)
   Genes: ML_bin_5_GM000283

Fatty acid synthesis
1. B-ketoacyl synthetase (n-C18:1)
   Acetyl-CoA + 22 H+ + 8 Malonyl CoA + 15 NADPH -> 8 CO2 + 9 CoA + 7 H2O + 15 NADP+ + Octadecenoate (n-C18:1)  (cytosol)
   Genes: (ML_bin_5_GM002162 and ML_bin_5_GM002164) or (ML_bin_5_GM001899 and ML_bin_5_GM002162 and ML_bin_5_GM002164)
2. B-ketoacyl synthetase (n-C16:1)
   Acetyl-CoA + 19 H+ + 7 Malonyl CoA + 13 NADPH -> 7 CO2 + 8 CoA + 6 H2O + Hexadecenoate (n-C16:1) + 13 NADP+  (cytosol)
   Genes: (ML_bin_5_GM002162 and ML_bin_5_GM002164) or (ML_bin_5_GM001899 and ML_bin_5_GM002162 and ML_bin_5_GM002164)

Fatty acid elongation
1. B-ketoacyl synthetase (palmitate, n-C16:0), EC 2.3.1.41, 2.3.1.85
   Acetyl-CoA + 20 H+ + 7 Malonyl CoA + 14 NADPH -> 7 CO2 + 8 CoA + 6 H2O + Hexadecanoate (n-C16:0) + 14 NADP+  (cytosol)
   Genes: ML_bin_5_GM002164 or (ML_bin_5_GM002162 and ML_bin_5_GM002164) or (ML_bin_5_GM001899 and ML_bin_5_GM002162 and ML_bin_5_GM002164)

Carbohydrates and related molecules
1. Methyl cis aconitase
   2-Methylcitrate <-> Methylisocitrate  (cytosol)

Terpenoid backbone biosynthesis
1. MECDPDH4E
   2-C-methyl-D-erythritol 2,4-cyclodiphosphate + Reduced ferredoxin + H+ <-> Oxidized ferredoxin + 1-hydroxy-2-methyl-2-(E)-butenyl 4-diphosphate + H2O  (cytosol)
   Genes: ML_bin_5_GM001871

Cofactor and Prosthetic Group Biosynthesis, Terpenoid backbone biosynthesis
1. 2-C-methyl-D-erythritol 4-phosphate cytidylyltransferase
   2-C-methyl-D-erythritol 4-phosphate + CTP + H+ -> 4-(cytidine 5'-diphospho)-2-C-methyl-D-erythritol + Diphosphate  (cytosol)

Oxidoreduction of electron transfer metabolites
1. NADH dehydrogenase (ubiquinone-8 & 3.5 protons), EC 1.6.5.3
   4.5 H+ [cytosol] + NADH [cytosol] + Ubiquinone-8 [cytosol] -> 3.5 H+ [extracellular space] + NAD+ [cytosol] + Ubiquinol-8 [cytosol]
   Genes: ML_bin_5_GM000282 and ML_bin_5_GM001709 and ML_bin_5_GM001710

Other
1. Ammomnium proton dissociation
   H+ + Ammonia <-> Ammonium  (cytosol)
   Genes: none (spontaneous)

Vitamin B6 metabolism
1. P52O
   2-Oxoglutarate + Pyridoxamine 5'-phosphate -> D-Glutamate + Pyridoxal 5'-phosphate  (cytosol)

Gluconeogenesis
1. Pyruvate dehydrogenase (lipoamide), EC 1.2.4.1
   H+ + Lipoamide + Pyruvate -> S-Acetyldihydrolipoamide + CO2  (cytosol)
2. Pyruvate dehydrogenase (dihydrolipoamide) reversible, EC 2.3.1.12, 2.3.1.168
   S-Acetyldihydrolipoamide + CoA <-> Acetyl-CoA + Dihydrolipoamide  (cytosol)

TCA cycle
1. Pyruvate dehydrogenase (dihydrolipoamide dehydrogenase) reversible, EC 1.8.1.4
   Dihydrolipoamide + NAD+ -> H+ + Lipoamide + NADH  (cytosol)
   Genes: ML_bin_5_GM000589

CoA Biosynthesis
1. 4'-Phosphopantothenate:L-cysteine ligase, EC 6.3.2.5
   D-4'-Phosphopantothenate + ATP + L-Cysteine -> N-((R)-4-Phosphopantothenoyl)-L-cysteine + AMP + H+ + Diphosphate  (cytosol)
   Genes: ML_bin_5_GM001091

Translation
1. Pseudouridylate synthase
   Alpha-D-Ribose 5-phosphate + Uracil -> H2O + Pseudouridine 5 phosphate  (cytosol)
   Genes: ML_bin_5_GM001003

Raffinose Metabolism
1. Raffinose hydrolyzing enzyme, EC 3.2.1.26
   H2O + Raffinose -> D-Fructose + Melibiose  (cytosol)
   Genes: ML_bin_5_GM001144

PEP-dependent transporter
1. D-sorbitol transport via PEP:Pyr PTS
   Phosphoenolpyruvate [cytosol] + D-Sorbitol [extracellular space] -> Pyruvate [cytosol] + D-Sorbitol 6-phosphate [cytosol]
   Genes: ML_bin_5_GM001963

ROS Detoxification
1. Superoxide dismutase, EC 1.15.1.1
   2 H+ + 2 Superoxide anion -> Hydrogen peroxide + O2  (cytosol)
   Genes: ML_bin_5_GM000041

Glycogen and sucrose metabolism
1. Sucrose phosphate synthase, EC 2.4.1.14
   D-Fructose 6-phosphate + UDPglucose -> H+ + Sucrose 6-phosphate + UDP  (cytosol)
   Genes: ML_bin_5_GM001532

Alanine, aspartate and glutamate metabolism
1. Serine-pyruvate aminotransferase, EC 2.6.1.51
   Pyruvate + L-Serine -> L-Alanine + Hydroxypyruvate  (cytosol)

Sulfur metabolism
1. Sulfite reductase (menaquinol) periplasmic
   2 H+ [periplasm] + 3 Menaquinol 8 [cytosol] + Sulfite [periplasm] -> 3 H2O [periplasm] + Hydrogen sulfide [periplasm] + 3 Menaquinone 8 [cytosol]

Tryptophan metabolism
1. Tryptophan transaminase, EC 2.6.1.27
   2-Oxoglutarate + L-Tryptophan <-> L-Glutamate + Indolepyruvate  (cytosol)
   Genes: ML_bin_5_GM000396

Cell Wall/Membrane/Envelope Metabolism
1. UDP-N-acetylglucosamine diphosphorylase
   N-Acetyl-D-glucosamine 1-phosphate + UTP + H+ -> Diphosphate + UDP-N-acetyl-D-glucosamine  (cytosol)

Amino sugar and nucleotide sugar metabolism
1. UAGHD
   H+ + NADH + UDP-N-acetyl-3-O-(1-carboxyvinyl)-D-glucosamine -> NAD+ + UDP-N-acetylmuramate  (cytosol)

Heavy Metal Tolerance
1. Zinc  Zn2  transport out via proton antiport  cytosolexternal
   H+ [periplasm] + Zinc [cytosol] -> H+ [cytosol] + Zinc [extracellular space]

Channel-type facilitator
1. Cation Diffusion Facilitator (Cdf) Tcdb:2.A.4.2.3
   Zinc [extracellular space] -> Zinc [cytosol]
   Genes: ML_bin_5_GM001032 or ML_bin_5_GM001255

Biomass and maintenance functions
1. ATP maintenance requirement, EC 3.6.1.15, 3.6.1.3, 3.6.1.5
   ATP + H2O -> ADP + H+ + Phosphate  (cytosol)

Photorespiration/Glyoxylate Degredation
1. Oxalate decarboxylase, EC 4.1.1.2
   Oxalate + H+ -> CO2 + Formate  (cytosol)

Cofactor biosynthesis: Riboflavin biosynthesis
1. FMN reductase NADPH dependent
   FMN C17H19N4O9P + 2 H+ + NADPH -> Reduced FMN + NADP+  (cytosol)